MEint10152Balanced (celawson87/reverseEcology), a genome-scale metabolic model of an organism or community that the file does not name: subsystems with one or two reactions (part 2 of 2)

- trdrd + H2O2 -> 2 H2O + trdox in the cytoplasm. hydrogen peroxide reductase (thioredoxin) (EC 1.11.1.-), encoded by kb|g.236126.CDS.1755 or kb|g.236126.CDS.831.
Subsystem: Glycine reductase, sarcosine reductase and betaine reductase

- 5-O--1-Carboxyvinyl-3-phosphoshikimate -> H+ + Phosphate + Chorismate in the cytoplasm. 5-O-(1-Carboxyvinyl)-3-phosphoshikimate phosphate-lyase (EC 4.2.3.5), encoded by kb|g.236126.CDS.2010.
Subsystem: Common Pathway For Synthesis of Aromatic Compounds (DAHP synthase to chorismate)|Chorismate Synthesis|YgfZ

- 2-Oxobutyrate + 2-Hydroxyethyl-ThPP <-> 2-Aceto-2-hydroxybutanoate + TPP in the cytoplasm. (S)-2-Aceto-2-hydroxybutanoate pyruvate-lyase (carboxylating) (EC 2.2.1.6), encoded by (kb|g.236126.CDS.1800 or kb|g.236126.CDS.1063) and kb|g.236126.CDS.1064.
- ALCTT + TPP <-> Pyruvate + 2-Hydroxyethyl-ThPP in the cytoplasm. 2-Acetolactate pyruvate-lyase (carboxylating) (EC 2.2.1.6), encoded by (kb|g.236126.CDS.1800 or kb|g.236126.CDS.1063) and kb|g.236126.CDS.1064.
Subsystem: Branched-Chain Amino Acid Biosynthesis|Acetoin, butanediol metabolism

- H+ [extracellular] + Phosphate [extracellular] -> H+ [cytoplasm] + Phosphate [cytoplasm]. PIt6 (EC 2.A.20.-.-), encoded by kb|g.236126.CDS.239.
- H+ [extracellular] + PPi [extracellular] -> H+ [cytoplasm] + PPi [cytoplasm]. phosphate ABC transporter permease protein, encoded by kb|g.236126.CDS.239.
Subsystem: Phosphate metabolism

- ATP + H2O + GTP + Sulfate <-> PPi + Phosphate + APS + GDP in the cytoplasm. Sulfate adenyltransferase (EC 2.7.7.4), encoded by kb|g.236126.CDS.966 and kb|g.236126.CDS.965.
Subsystem: Inorganic Sulfur Assimilation|Sulfate assimilation|Cysteine Biosynthesis

- NAD + Sorbitol 6-phosphate <-> H+ + NADH + D-fructose-6-phosphate in the cytoplasm. D-sorbitol-6-phosphate:NAD 2-oxidoreductase (EC 1.1.1.140), encoded by kb|g.236126.CDS.622.
Subsystem: D-Sorbitol(D-Glucitol) and L-Sorbose Utilization|Hexitol degradation

- H+ + 2-Oxoglutarate + TPP -> CO2 + 3-Carboxy-1-hydroxypropyl-ThPP in the cytoplasm. 2-Oxoglutarate:Thiamin diphosphate 2-oxidoreductase(decarboxylating (EC 1.2.4.2), encoded by kb|g.236126.CDS.1627.
- Lipoamide + 3-Carboxy-1-hydroxypropyl-ThPP <-> TPP + S-Succinyldihydrolipoamide in the cytoplasm. 3-Carboxy-1-hydroxypropyl-ThPP:lipoamde (EC 1.2.4.2), encoded by kb|g.236126.CDS.1627.
Subsystem: Dehydrogenase complexes|TCA Cycle

- Phosphoenolpyruvate [cytoplasm] + Sorbitol [extracellular] <-> Pyruvate [cytoplasm] + Sorbitol 6-phosphate [cytoplasm]. D-sorbitol transport via PEP:Pyr PTS, encoded by kb|g.236126.CDS.930 and kb|g.236126.CDS.375 and unknown genes.
Subsystem: D-Sorbitol(D-Glucitol) and L-Sorbose Utilization

- NADP + L-Lyxitol <-> H+ + NADPH + L-Arabinose in the cytoplasm. L-Arabitol:NADP+ 1-oxidoreductase (EC 1.1.1.21), encoded by kb|g.236126.CDS.1993.
Subsystem: Experimental tye|D-gluconate and ketogluconates metabolism

- H2O + D-Glucosamine phosphate -> D-fructose-6-phosphate + NH3 in the cytoplasm. D-Glucosamine-6-phosphate ketol-isomerase(deaminating) (EC 3.5.99.6), encoded by kb|g.236126.CDS.852.
Subsystem: Chitin and N-acetylglucosamine utilization|Formaldehyde assimilation: Ribulose monophosphate pathway|Sugar utilization in Thermotogales

- CO2 + 2-Hydroxyethyl-ThPP -> H+ + Pyruvate + TPP in the cytoplasm. pyruvate:thiamin diphosphate acetaldehydetransferase (EC 1.2.4.1, 2.2.1.6, 4.1.1.1), encoded by ((kb|g.236126.CDS.1800 or kb|g.236126.CDS.1063) and kb|g.236126.CDS.1064) or kb|g.236126.CDS.939.
Subsystem: Dehydrogenase complexes|Methionine Degradation|Pyruvate metabolism II: acetyl-CoA, acetogenesis from pyruvate

- H2O + Chitobiose -> 2 N-Acetyl-D-glucosamine in the cytoplasm. Hexosaminidase (EC 3.2.1.52), encoded by kb|g.236126.CDS.205.
Subsystem: Purine Utilization|Chitin and N-acetylglucosamine utilization|(GlcNAc)2 Catabolic Operon|Sugar utilization in Thermotogales

- ATP [cytoplasm] + H2O [cytoplasm] + L-Glutamine [extracellular] -> H+ [cytoplasm] + ADP [cytoplasm] + Phosphate [cytoplasm] + L-Glutamine [cytoplasm]. L-Glutamine-ABC transport (EC 3.6.3.21, 7.4.2.1), encoded by kb|g.236126.CDS.1142 and unknown genes.
Subsystem: ABC transporter glutamine (TC 3.A.1.3.2)

- Lipoamide + 2-Hydroxyethyl-ThPP <-> TPP + S-Acetyldihydrolipoamide in the cytoplasm. 2-(alpha-Hydroxyethyl)thiamine diphosphate:lipoamide (EC 1.2.4.1), encoded by kb|g.236126.CDS.939.
Subsystem: Dehydrogenase complexes|Pyruvate metabolism II: acetyl-CoA, acetogenesis from pyruvate

- NAD + Phosphate + Glyceraldehyde3-phosphate <-> NADH + 1,3-Bisphospho-D-glycerate in the cytoplasm. D-Glyceraldehyde-3-phosphate:NAD+ oxidoreductase(phosphorylating) (EC 1.2.1.12, 1.2.1.13, 1.2.1.59), encoded by kb|g.236126.CDS.807.
Subsystem: Glycolysis and Gluconeogenesis, including Archaeal enzymes|Calvin-Benson cycle

- H2O + ADPribose -> ribose-5-phosphate + AMP in the cytoplasm. ADPribose ribophosphohydrolase (EC 3.6.1.13), encoded by kb|g.236126.CDS.1082.
Subsystem: NAD and NADP cofactor biosynthesis global|Nudix proteins (nucleoside triphosphate hydrolases)

- ATP + meso-2,6-Diaminopimelate + UDP-N-acetylmuramoyl-L-alanyl-D-glutamate -> H+ + ADP + Phosphate + UDP-N-acetylmuramoyl-L-alanyl-D-gamma-glutamyl-meso-2-6-diaminopimelate in the cytoplasm. UDP-N-acetylmuramoyl-L-alanyl-D-glutamate:meso-2,6- (EC 6.3.2.13), encoded by kb|g.236126.CDS.292.
Subsystem: Peptidoglycan Biosynthesis|Methicillin resistance in Staphylococci|Peptidoglycan Biosynthesis 2

- ATP + H2O + L-Glutamine + XMP -> H+ + PPi + L-Glutamate + AMP + GMP in the cytoplasm. Xanthosine-5'-phosphate:L-glutamine amido-ligase (AMP-forming) (EC 6.3.5.2), encoded by kb|g.236126.CDS.17.
Subsystem: Staphylococcal pathogenicity islands SaPI|Purine conversions

- H+ [extracellular] + HYXN [extracellular] <-> H+ [cytoplasm] + HYXN [cytoplasm]. Hypoxanthine ion-coupled transport, encoded by kb|g.236126.CDS.377.
Subsystem: Purine Utilization

- H2O + NAD + D-Erythrose4-phosphate -> 2 H+ + NADH + 4-Phosphoerythronate in the cytoplasm. D-erythrose 4-phosphate:NAD+ oxidoreductase (EC 1.2.1.72), encoded by kb|g.236126.CDS.807.
Subsystem: Calvin-Benson cycle|Pyridoxin (Vitamin B6) Biosynthesis|Glutaredoxins|Redox-dependent regulation of nucleus processes|Glycolysis and Gluconeogenesis|Entner-Doudoroff Pathway

- ADP [cytoplasm] + Phosphate [cytoplasm] + 4 H+ [extracellular] <-> 3 H+ [cytoplasm] + ATP [cytoplasm] + H2O [cytoplasm]. ATP synthase (four protons for one ATP) (EC 3.6.3.14), encoded by unknown genes and kb|g.236126.CDS.318 and unknown gene and kb|g.236126.CDS.2024 and unknown gene and kb|g.236126.CDS.319 and unknown gene and kb|g.236126.CDS.2025.
Subsystem: F0F1-type ATP synthase

- dUMP + 5-10-Methylenetetrahydrofolate -> Dihydrofolate + dTMP in the cytoplasm. 5,10-Methylenetetrahydrofolate:dUMP C-methyltransferase (EC 2.1.1.45), encoded by kb|g.236126.CDS.1367.
Subsystem: Folate Biosynthesis|Folate Biosynthesis (Phoenix Copy)|pyrimidine conversions

- H2O + L-Glutamine -> NH3 + L-Glutamate in the cytoplasm. L-Glutamine amidohydrolase (EC 3.5.1.2, 3.5.1.38, 6.3.5.5), encoded by kb|g.236126.CDS.1779.
Subsystem: Acid resistance mechanisms|Glutamine, Glutamate, Aspartate and Asparagine Biosynthesis

- H+ + ATP + L-Glutamate <-> ADP + L-Glutamyl 5-phosphate in the cytoplasm. ATP:L-glutamate 5-phosphotransferase (EC 2.7.2.11), encoded by kb|g.236126.CDS.1006.
Subsystem: Proline Synthesis|Proline, 4-hydroxyproline uptake and utilization

- NADPH + 2 O2 + 2 NO <-> H+ + NADP + 2 Nitrate in the cytoplasm. nitric oxide, NADPH2:oxygen oxidoreductase (EC 1.14.12.17), encoded by kb|g.236126.CDS.705.
- NADH + 2 O2 + 2 NO <-> H+ + NAD + 2 Nitrate in the cytoplasm. nitric oxide, NAD(P)H2:oxygen oxidoreductase (EC 1.14.12.17), encoded by kb|g.236126.CDS.705.
Subsystem: Flavohaemoglobin|Bacterial hemoglobins|Glutaredoxins

- H2O + S-Dihydroorotate <-> H+ + N-Carbamoyl-L-aspartate in the cytoplasm. (S)-Dihydroorotate amidohydrolase (EC 3.5.2.3), encoded by kb|g.236126.CDS.2023.
Subsystem: De Novo Pyrimidine Synthesis|Allantoin degradation|YgfZ|Zinc regulated enzymes

- ATP + Glycerol <-> ADP + Glycerol-3-phosphate in the cytoplasm. ATP:glycerol 3-phosphotransferase (EC 2.7.1.30), encoded by kb|g.236126.CDS.1275.
Subsystem: MLST|Glycerolipid and Glycerophospholipid Metabolism in Bacteria|Dihydroxyacetone kinases|Glycerol and Glycerol-3-phosphate Uptake and Utilization

- ATP [cytoplasm] + H2O [cytoplasm] + Fe(III)dicitrate [extracellular] -> H+ [cytoplasm] + ADP [cytoplasm] + Phosphate [cytoplasm] + Fe(III)dicitrate [cytoplasm]. Fe(III)dicitrate-ABC transport (EC 3.6.3.34, 7.2.2.r), encoded by unknown gene and kb|g.236126.CDS.1541.
Subsystem: Vibrioferrin synthesis|Flavohaemoglobin|ABC transporter iron(III) dicitrate (TC 3.A.1.14.1)

- CoA + NAD + 3-Oxopropanoate <-> Acetyl-CoA + NADH + CO2 in the cytoplasm. 3-Oxopropanoate:NAD+ oxidoreductase (decarboxylating, (EC 1.2.1.18, 1.2.1.27), encoded by kb|g.236126.CDS.1675.
Subsystem: Inositol catabolism

- Cl- [extracellular] <-> Cl- [cytoplasm]. chlorideion transport out via diffusion, encoded by kb|g.236126.CDS.170.
Subsystem: CO2 uptake, carboxysome

- L-Valine + Pyruvate <-> L-Alanine + 3-Methyl-2-oxobutanoate in the cytoplasm. L-Valine:pyruvate aminotransferase (EC 2.6.1.66), encoded by kb|g.236126.CDS.1231.
Subsystem: Branched-Chain Amino Acid Biosynthesis|Alanine biosynthesis|Pyruvate Alanine Serine Interconversions

- 3 H2O + GTP -> H+ + PPi + Formate + 2,5-Diamino-6-(5'-phosphoribosylamino)-4-pyrimidineone in the cytoplasm. GTP 7,8-8,9-dihydrolase (pyrophosphate-forming) (EC 3.5.4.25), encoded by kb|g.236126.CDS.584.
- D-Ribulose5-phosphate -> H+ + Formate + 3-4-dihydroxy-2-butanone4-phosphate in the cytoplasm. 3,4-Dihydroxy-2-butanone 4-phosphate synthase (EC 4.1.99.12), encoded by kb|g.236126.CDS.584 and kb|g.236126.CDS.584.
Subsystem: Riboflavin, FMN and FAD metabolism|YgfZ

- NADP + 5-10-Methylenetetrahydrofolate <-> NADPH + 5-10-Methenyltetrahydrofolate in the cytoplasm. 5,10-methylenetetrahydrofolate:NADP+ oxidoreductase (EC 1.5.1.5), encoded by kb|g.236126.CDS.520 and kb|g.236126.CDS.520.
Subsystem: One-carbon metabolism by tetrahydropterines|Serine-glyoxylate cycle

- 3 H2O + H2S + 3 Oxidizedferredoxin <-> 7 H+ + Sulfite + 3 Reducedferredoxin in the cytoplasm. Hydrogen-sulfide:ferredoxin oxidoreductase (EC 1.8.7.1), encoded by kb|g.236126.CDS.486.
Subsystem: Inorganic Sulfur Assimilation

- 2 H2O2 -> 2 H2O + O2 in the cytoplasm. hydrogen-peroxide:hydrogen-peroxide oxidoreductase (EC 1.11.1.6), encoded by kb|g.236126.CDS.513.
Subsystem: Protection from Reactive Oxygen Species|Photorespiration (oxidative C2 cycle)|Oxidative stress

- H+ + NADH + 2-C-methyl-D-erythritol2-4-cyclodiphosphate -> H2O + NAD + 1-Hydroxy-2-methyl-2-butenyl 4-diphosphate in the cytoplasm. MECDPDH, encoded by kb|g.236126.CDS.875.
Subsystem: Nonmevalonate Branch of Isoprenoid Biosynthesis|Isoprenoid Biosynthesis

- ATP [cytoplasm] + H2O [cytoplasm] + Zn2+ [extracellular] -> H+ [cytoplasm] + ADP [cytoplasm] + Phosphate [cytoplasm] + Zn2+ [cytoplasm]. Zinc-ABC transport (EC 3.A.1.15.-, 7.2.2.s), encoded by kb|g.236126.CDS.142 and (kb|g.236126.CDS.141 or kb|g.236126.CDS.1746) and unknown gene.
Subsystem: Transport of Zinc

- H+ + Phosphate + D-Xylulose5-phosphate -> Acetylphosphate + H2O + Glyceraldehyde3-phosphate in the cytoplasm. D-Xylulose 5-phosphate D-glyceraldehyde-3-phosphate-lyase (EC 4.1.2.9), encoded by kb|g.236126.CDS.3.
Subsystem: Fermentations: Lactate|Pentose phosphate pathway|Pyruvate metabolism II: acetyl-CoA, acetogenesis from pyruvate

- 2-Oxohept-3-enedioate -> 2-Hydroxyhepta-2,4-dienedioate in the cytoplasm. rxn02885 (EC 5.3.3.-), encoded by kb|g.236126.CDS.410.
- H+ + 5-Carboxy-2-oxohept-3-enedioate -> CO2 + 2-Hydroxyhepta-2,4-dienedioate in the cytoplasm. 5-Oxopent-3-ene-1,2,5-tricarboxylate carboxy-lyase (EC 4.1.1.68), encoded by kb|g.236126.CDS.410.
Subsystem: 4-Hydroxyphenylacetic acid catabolic pathway|Aromatic amino acid degradation

- NAD + Sorbitol <-> H+ + NADH + D-Fructose in the cytoplasm. D-Glucitol:NAD+ 2-oxidoreductase (EC 1.1.1.14, 1.1.1.15), encoded by kb|g.236126.CDS.1931.
Subsystem: D-Sorbitol(D-Glucitol) and L-Sorbose Utilization|Dihydroxyacetone kinases|Ribitol, Xylitol, Arabitol, Mannitol and Sorbitol utilization

- H2O + (S)-3-Hydroxyisobutyryl-CoA -> H+ + CoA + 3-Hydroxyisobutyrate in the cytoplasm. (S)-3-Hydroxyisobutyryl-CoA hydrolase (EC 3.1.2.4), encoded by kb|g.236126.CDS.266.
Subsystem: Isobutyryl-CoA to Propionyl-CoA Module|Branched chain amino acid degradation regulons|Valine degradation

- H+ + CoA + Citrate -> Acetyl-CoA + H2O + Oxaloacetate in the cytoplasm. Citrate oxaloacetate-lyase ((pro-3S)-CH2COO- -> acetyl-CoA) (EC 2.3.3.1, 2.3.3.3, 4.1.3.7), encoded by kb|g.236126.CDS.1759.
Subsystem: Glyoxylate bypass|Glyoxylate Synthesis

- ATP + CoA + Succinate <-> ADP + Phosphate + Succinyl-CoA in the cytoplasm. Succinate:CoA ligase (ADP-forming) (EC 6.2.1.4, 6.2.1.5), encoded by kb|g.236126.CDS.77 and kb|g.236126.CDS.76.
Subsystem: Dehydrogenase complexes|TCA Cycle|Serine-glyoxylate cycle

- H2O + N-Acetyl-D-glucosamine 6-phosphate <-> Acetate + D-Glucosamine phosphate in the cytoplasm. N-Acetyl-D-glucosamine-6-phosphate amidohydrolase (EC 3.5.1.25), encoded by kb|g.236126.CDS.853.
Subsystem: Chitin and N-acetylglucosamine utilization|Sugar utilization in Thermotogales|Sialic Acid Metabolism

- ATP + ribose-5-phosphate <-> AMP + PRPP in the cytoplasm. ATP:D-ribose-5-phosphate pyrophosphotransferase (EC 2.7.6.1), encoded by kb|g.236126.CDS.224.
Subsystem: Pentose phosphate pathway|YgfZ|De Novo Purine Biosynthesis

- Acetyl-CoA + L-Glutamate -> H+ + CoA + N-Acetyl-L-glutamate in the cytoplasm. Acetyl-CoA:L-glutamate N-acetyltransferase (EC 2.3.1.1), encoded by kb|g.236126.CDS.1357.
Subsystem: Arginine Biosynthesis extended|Arginine Biosynthesis

- H2O + NAD + L-Glutamate <-> H+ + NADH + NH3 + 2-Oxoglutarate in the cytoplasm. L-Glutamate:NAD+ oxidoreductase (deaminating) (EC 1.4.1.2, 1.4.1.3, 1.4.1.4), encoded by kb|g.236126.CDS.969.
Subsystem: Glutamate dehydrogenases|Glutamine, Glutamate, Aspartate and Asparagine Biosynthesis

- H2O + Succinylbenzoate -> SHCHC in the cytoplasm. O-succinylbenzoate-CoA synthase (EC 4.2.1.-, 4.2.1.113), encoded by kb|g.236126.CDS.1955.
Subsystem: Menaquinone and Phylloquinone Biosynthesis|Muconate lactonizing enzyme family

- ATP + Shikimate <-> ADP + 3-phosphoshikimate in the cytoplasm. ATP:shikimate 3-phosphotransferase (EC 2.7.1.71), encoded by kb|g.236126.CDS.2012.
Subsystem: Cell envelope-associated LytR-CpsA-Psr transcriptional attenuators|Common Pathway For Synthesis of Aromatic Compounds (DAHP synthase to chorismate)|Benzoate transport and degradation cluster|Chorismate Synthesis

- H+ + H2CO3 <-> H2O + CO2 in the cytoplasm. Carbonic acid hydro-lyase (EC 4.2.1.1), encoded by kb|g.236126.CDS.44 or kb|g.236126.CDS.967 or kb|g.236126.CDS.1250.
Subsystem: Cyanate hydrolysis|Zinc regulated enzymes|CO2 uptake, carboxysome|Carboxysome|Bacterial cyanide production and tolerance mechanisms

- 2 ATP + H2O + L-Glutamine + H2CO3 -> H+ + 2 ADP + Phosphate + L-Glutamate + Carbamoylphosphate in the cytoplasm. Carbon-dioxide:L-glutamine amido-ligase (ADP-forming, (EC 6.3.5.5), encoded by unknown gene and kb|g.236126.CDS.425.
Subsystem: De Novo Pyrimidine Synthesis|Macromolecular synthesis operon

- H+ + ATP + L-Glutamate + tRNA-Glu -> PPi + AMP + L-Glutamyl-tRNA-Glu in the cytoplasm. L-Glutamate:tRNA(Glu) ligase (AMP-forming) (EC 6.1.1.17, 6.1.1.24), encoded by kb|g.236126.CDS.411.
Subsystem: Glu-tRNA(Gln) transamidation|tRNA aminoacylation|Heme and Siroheme Biosynthesis

- H+ + NADP + Reducedferredoxin <-> NADPH + Oxidizedferredoxin in the cytoplasm. Ferredoxin:NADP+ oxidoreductase (EC 1.18.1.2), encoded by kb|g.236126.CDS.1760.
Subsystem: Inorganic Sulfur Assimilation|Biogenesis of cytochrome c oxidases

- H2O + 2-Phosphoglycolate -> H+ + Phosphate + Glycolate in the cytoplasm. 2-Phosphoglycolate phosphohydrolase (EC 3.1.3.18), encoded by kb|g.236126.CDS.949.
Subsystem: Photorespiration (oxidative C2 cycle)|2-phosphoglycolate salvage|Glycolate, glyoxylate interconversions

- Inositol 1-phosphate <-> D-glucose-6-phosphate in the cytoplasm. 1L-myo-Inositol-1-phosphate lyase (isomerizing) (EC 5.5.1.4), encoded by kb|g.236126.CDS.1393.
Subsystem: Di-Inositol-Phosphate biosynthesis

- PPi + AMP -> Adenine + PRPP in the cytoplasm. AMP:pyrophosphate phosphoribosyltransferase (EC 2.4.2.7, 2.4.2.8), encoded by kb|g.236126.CDS.1509.
Subsystem: cAMP signaling in bacteria|Stringent Response, (p)ppGpp metabolism|Purine conversions

- Acetyl-CoA + Dihydrolipoamide <-> CoA + S-Acetyldihydrolipoamide in the cytoplasm. acetyl-CoA:enzyme N6-(dihydrolipoyl)lysine S-acetyltransferase (EC 2.3.1.12), encoded by kb|g.236126.CDS.1269.
Subsystem: Dehydrogenase complexes|Lipoic acid metabolism|Acetoin, butanediol metabolism

- L-Glutamine + Chorismate <-> L-Glutamate + ADC in the cytoplasm. chorismate:L-glutamine aminotransferase (EC 2.6.1.85), encoded by kb|g.236126.CDS.1557 or kb|g.236126.CDS.1557.
Subsystem: Folate Biosynthesis|Folate Biosynthesis (Phoenix Copy)|Chorismate: Intermediate for synthesis of PAPA antibiotics, PABA, anthranilate, 3-hydroxyanthranilate and more.|Tryptophan synthesis

- ATP + H2O + L-Aspartate + L-Glutamine -> PPi + L-Glutamate + AMP + L-Asparagine in the cytoplasm. L-aspartate:L-glutamine amido-ligase (AMP-forming) (EC 6.3.5.4), encoded by kb|g.236126.CDS.1695.
Subsystem: Cyanophycin Metabolism|Glutamine, Glutamate, Aspartate and Asparagine Biosynthesis

- L-Aspartate + GTP + IMP -> 2 H+ + Phosphate + GDP + Adenylosuccinate in the cytoplasm. IMP:L-aspartate ligase (GDP-forming) (EC 6.3.4.4), encoded by kb|g.236126.CDS.1896.
Subsystem: Histidine Biosynthesis|Purine conversions

- ATP -> PPi + cAMP in the cytoplasm. ATP pyrophosphate-lyase (cyclizing) (EC 4.6.1.1), encoded by kb|g.236126.CDS.749 or kb|g.236126.CDS.646 or kb|g.236126.CDS.1847 or kb|g.236126.CDS.1129 or kb|g.236126.CDS.1778.
Subsystem: cAMP signaling in bacteria

- H+ + ATP + L-Aspartate <-> ADP + 4-Phospho-L-aspartate in the cytoplasm. ATP:L-aspartate 4-phosphotransferase (EC 2.7.2.4), encoded by kb|g.236126.CDS.1281.
- Phosphate + NADP + L-Aspartate4-semialdehyde -> NADPH + 4-Phospho-L-aspartate in the cytoplasm. L-Aspartate-4-semialdehyde:NADP+ oxidoreductase (phosphorylating) (EC 1.2.1.11), encoded by kb|g.236126.CDS.1280.
Subsystem: Lysine Biosynthesis DAP Pathway|Threonine and Homoserine Biosynthesis

- NADP + (S)-3-Hydroxybutyryl-CoA <-> H+ + NADPH + Acetoacetyl-CoA in the cytoplasm. (S)-3-Hydroxybutanoyl-CoA:NADP+ oxidoreductase (EC 1.1.1.157), encoded by kb|g.236126.CDS.1423.
Subsystem: Anaerobic benzoate metabolism|Butanol Biosynthesis|Acetone Butanol Ethanol Synthesis|Acetyl-CoA fermentation to Butyrate|Polyhydroxybutyrate metabolism

- ribose-5-phosphate <-> D-Ribulose5-phosphate in the cytoplasm. D-Ribose-5-phosphate ketol-isomerase (EC 5.3.1.6), encoded by kb|g.236126.CDS.978.
Subsystem: Calvin-Benson cycle|Pentose phosphate pathway|D-ribose utilization|Dihydroxyacetone kinases

- H+ + Phosphate + Uridine <-> Uracil + Ribose 1-phosphate in the cytoplasm. Uridine:orthophosphate ribosyltransferase (EC 2.4.2.2, 2.4.2.3), encoded by kb|g.236126.CDS.383.
Subsystem: Deoxyribose and Deoxynucleoside Catabolism|pyrimidine conversions

- 2-Phospho-D-glycerate <-> 3-Phosphoglycerate in the cytoplasm. 2-Phospho-D-glycerate 2,3-phosphomutase (EC 5.4.2.1, 5.4.2.4), encoded by kb|g.236126.CDS.1821 or kb|g.236126.CDS.1015.
Subsystem: Glycolysis and Gluconeogenesis, including Archaeal enzymes|Threonine and Homoserine Biosynthesis|Entner-Doudoroff Pathway

- deoxyribose-5-phosphate <-> Glyceraldehyde3-phosphate + Acetaldehyde in the cytoplasm. 2-Deoxy-D-ribose-5-phosphate acetaldehyde-lyase (EC 4.1.2.4), encoded by kb|g.236126.CDS.382.
Subsystem: Deoxyribose and Deoxynucleoside Catabolism

- ATP + APS <-> ADP + 3-phosphoadenylylsulfate in the cytoplasm. ATP:adenylylsulfate 3'-phosphotransferase (EC 2.7.1.25), encoded by kb|g.236126.CDS.965.
Subsystem: Inorganic Sulfur Assimilation|Sulfate assimilation|O-Methyl Phosphoramidate Capsule Modification in Campylobacter|Cysteine Biosynthesis

- Phosphoenolpyruvate [cytoplasm] + N-Acetyl-D-glucosamine [extracellular] <-> Pyruvate [cytoplasm] + N-Acetyl-D-glucosamine 6-phosphate [cytoplasm]. N-Acetyl-D-glucosamine transport via PEP:Pyr PTS, encoded by kb|g.236126.CDS.850 and kb|g.236126.CDS.930 and kb|g.236126.CDS.375 and kb|g.236126.CDS.850.
Subsystem: Chitin and N-acetylglucosamine utilization|Sialic Acid Metabolism

- H2O + 10-Formyltetrahydrofolate -> H+ + Formate + Tetrahydrofolate in the cytoplasm. 10-Formyltetrahydrofolate amidohydrolase (EC 3.5.1.10), encoded by kb|g.236126.CDS.944.
Subsystem: Folate transporters|5-FCL-like protein|One-carbon metabolism by tetrahydropterines

- H+ + ATP + Propionate <-> ADP + Propionyl phosphate in the cytoplasm. ATP:acetate phosphotransferase (EC 2.7.2.1, 2.7.2.15), encoded by kb|g.236126.CDS.1144.
Subsystem: Propanediol utilization

- H+ [extracellular] + Nitrate [extracellular] <-> H+ [cytoplasm] + Nitrate [cytoplasm]. nitrate transport in via proton symport, encoded by kb|g.236126.CDS.1390.
Subsystem: Nitrate and nitrite ammonification

- H+ [cytoplasm] + Na+ [extracellular] <-> H+ [extracellular] + Na+ [cytoplasm]. Proton sodium antiport, encoded by kb|g.236126.CDS.535.
Subsystem: Sodium Hydrogen Antiporter

- ATP + Pyruvate <-> ADP + Phosphoenolpyruvate in the cytoplasm. ATP:pyruvate O2-phosphotransferase (EC 2.7.1.40), encoded by kb|g.236126.CDS.744.
Subsystem: Glycerate metabolism|Glycolysis and Gluconeogenesis, including Archaeal enzymes|Pyruvate metabolism I: anaplerotic reactions, PEP|Glycolysis and Gluconeogenesis|Fermentations: Mixed acid|Entner-Doudoroff Pathway

- H2O + NAD + 4-Aminobutanal -> 2 H+ + NADH + GABA in the cytoplasm. 4-aminobutanal:NAD+ 1-oxidoreductase (EC 1.2.1.19, 1.2.1.3), encoded by kb|g.236126.CDS.1412 or kb|g.236126.CDS.1200 or kb|g.236126.CDS.1632 or kb|g.236126.CDS.336.
Subsystem: Polyamine Metabolism|Putrescine utilization pathways

- NADP + 6-Phospho-D-gluconate -> NADPH + CO2 + D-Ribulose5-phosphate in the cytoplasm. 6-Phospho-D-gluconate:NADP+ 2-oxidoreductase (decarboxylating) (EC 1.1.1.44), encoded by kb|g.236126.CDS.1784 or kb|g.236126.CDS.1735.
Subsystem: Pentose phosphate pathway|D-gluconate and ketogluconates metabolism|Sugar utilization in Thermotoga|Formaldehyde assimilation: Ribulose monophosphate pathway|Entner-Doudoroff Pathway

- S-Adenosyl-L-methionine + 8-Amino-7-oxononanoate <-> S-Adenosyl-4-methylthio-2-oxobutanoate + 7-8-Diaminononanoate in the cytoplasm. S-Adenosyl-L-methionine:8-amino-7-oxononanoate aminotransferase (EC 2.6.1.62), encoded by kb|g.236126.CDS.1950.
Subsystem: Biotin biosynthesis

- ATP + Glycerate <-> ADP + 3-Phosphoglycerate in the cytoplasm. ATP:(R)-glycerate 3-phosphotransferase (EC 2.7.1.31), encoded by kb|g.236126.CDS.1699.
Subsystem: Glycerate metabolism|Glycine and Serine Utilization|D-galactarate, D-glucarate and D-glycerate catabolism|Allantoin degradation|Photorespiration (oxidative C2 cycle)|Allantoin Utilization|Glycerolipid and Glycerophospholipid Metabolism in Bacteria|Serine-glyoxylate cycle

- NAD + Dihydrolipolprotein <-> H+ + NADH + Lipoylprotein in the cytoplasm. dihydrolipoylprotein:NAD+ oxidoreductase (EC 1.8.1.4), encoded by kb|g.236126.CDS.1416.
Subsystem: Glycine and Serine Utilization|Glycine cleavage system|Photorespiration (oxidative C2 cycle)

- D-Mannose [extracellular] + Phosphoenolpyruvate [cytoplasm] <-> Pyruvate [cytoplasm] + D-mannose-6-phosphate [cytoplasm]. D-mannose transport via PEP:Pyr PTS, encoded by kb|g.236126.CDS.930 and unknown genes and kb|g.236126.CDS.375 and unknown gene.
Subsystem: Mannose Metabolism|Sialic Acid Metabolism

- Phosphoenolpyruvate [cytoplasm] + Sucrose [extracellular] <-> Pyruvate [cytoplasm] + 6-Phosphosucrose [cytoplasm]. sucrose transport via PEP:Pyr PTS, encoded by kb|g.236126.CDS.930 and kb|g.236126.CDS.375 and unknown genes.
Subsystem: HPr catabolite repression system|Galactose-inducible PTS|Fructose and Mannose Inducible PTS|Sucrose-specific PTS|Mannitol Utilization

- ATP [cytoplasm] + H2O [cytoplasm] + Maltose [extracellular] -> H+ [cytoplasm] + ADP [cytoplasm] + Phosphate [cytoplasm] + Maltose [cytoplasm]. Maltose-ABC transport (EC 3.6.3.18, 3.6.3.19, 3.A.1.1.-), encoded by unknown gene and kb|g.236126.CDS.1616 and unknown gene.
Subsystem: Fructooligosaccharides(FOS) and Raffinose Utilization|Maltose and Maltodextrin Utilization

- H2O + Choline sulfate -> H+ + Sulfate + Choline in the cytoplasm. Choline sulfate sulfohydrolase (EC 3.1.6.6), encoded by kb|g.236126.CDS.101.
Subsystem: Choline Transport|Choline and Betaine Uptake and Betaine Biosynthesis

- D-mannose-6-phosphate <-> D-Mannose1-phosphate in the cytoplasm. D-Mannose 6-phosphate 1,6-phosphomutase (EC 5.4.2.8), encoded by kb|g.236126.CDS.381.
Subsystem: Alginate metabolism|Mannose Metabolism|Perosamine Synthesis Vibrio

- H+ + ATP + 3-Phosphoglycerate <-> ADP + 1,3-Bisphospho-D-glycerate in the cytoplasm. ATP:3-phospho-D-glycerate 1-phosphotransferase (EC 2.7.2.3), encoded by kb|g.236126.CDS.808.
Subsystem: Glycolysis and Gluconeogenesis, including Archaeal enzymes|Calvin-Benson cycle|YgfZ|Glycolysis and Gluconeogenesis|Entner-Doudoroff Pathway

- Glyceraldehyde3-phosphate <-> Glycerone-phosphate in the cytoplasm. D-Glyceraldehyde-3-phosphate ketol-isomerase (EC 5.3.1.1), encoded by kb|g.236126.CDS.809.
Subsystem: Glycolysis and Gluconeogenesis, including Archaeal enzymes|Calvin-Benson cycle|MLST|Dihydroxyacetone kinases|Glycolysis and Gluconeogenesis

- 2 H+ [cytoplasm] + Ubiquinone-8 [cytoplasm] + H2 [cytoplasm] -> 2 H+ [extracellular] + Ubiquinol-8 [cytoplasm]. hydrogenase (ubiquinone-8: 2 protons) (EC 1.18.99.1), encoded by kb|g.236126.CDS.1051 and kb|g.236126.CDS.1050.
Subsystem: Formate hydrogenase

- H+ + Phosphate + D-fructose-6-phosphate -> Acetylphosphate + H2O + D-Erythrose4-phosphate in the cytoplasm. D-Fructose-6-phosphate D-erythrose-4-phosphate-lyase (EC 4.1.2.9, 4.1.2.22), encoded by kb|g.236126.CDS.3.
Subsystem: Fermentations: Lactate|Pentose phosphate pathway

- H2O + phosphoserine -> H+ + Phosphate + L-Serine in the cytoplasm. L-O-Phosphoserine phosphohydrolase (EC 3.1.3.3), encoded by kb|g.236126.CDS.1543 or kb|g.236126.CDS.1863 or kb|g.236126.CDS.144.
Subsystem: Glycine and Serine Utilization|Serine Biosynthesis

- H2O + PPi -> 2 H+ + 2 Phosphate in the cytoplasm. Pyrophosphate phosphohydrolase (EC 3.6.1.1), encoded by kb|g.236126.CDS.1881 or kb|g.236126.CDS.702.
Subsystem: HPr catabolite repression system

- H2O + 6-phospho-D-glucono-1-5-lactone -> H+ + 6-Phospho-D-gluconate in the cytoplasm. 6-Phospho-D-glucono-1,5-lactone lactonohydrolase (EC 3.1.1.31), encoded by kb|g.236126.CDS.813.
Subsystem: Pentose phosphate pathway|Sugar utilization in Thermotoga|Entner-Doudoroff Pathway

- H2O + trdox + Peptide-L-methionine <-> trdrd + Peptide-L-methionine (R)-S-oxide in the cytoplasm. peptide-methionine:thioredoxin-disulfide S-oxidoreductase (EC 1.8.4.12), encoded by kb|g.236126.CDS.715.
Subsystem: Peptide methionine sulfoxide reductase

- CTP + 2-C-methyl-D-erythritol4-phosphate <-> PPi + 4--cytidine5-diphospho-2-C-methyl-D-erythritol in the cytoplasm. CTP: 2-C-Methyl-D-erythritol 4-phosphate cytidylyltransferase (EC 2.7.7.60), encoded by kb|g.236126.CDS.1245.
Subsystem: polyprenyl synthesis|Nonmevalonate Branch of Isoprenoid Biosynthesis|Teichoic and lipoteichoic acids biosynthesis|Isoprenoid Biosynthesis

- CoA + NAD + ACTN <-> H+ + Acetyl-CoA + NADH + Acetaldehyde in the cytoplasm. Acetoin dehydrogenase (EC 2.3.1.190), encoded by unknown gene and kb|g.236126.CDS.1269 and kb|g.236126.CDS.1268 and kb|g.236126.CDS.1267.
Subsystem: Dehydrogenase complexes|Acetoin, butanediol metabolism

- L-methylmalonyl-CoA <-> D-methylmalonyl-CoA in the cytoplasm. (R)-2-Methyl-3-oxopropanoyl-CoA 2-epimerase (EC 5.1.99.1), encoded by kb|g.236126.CDS.1775.
Subsystem: Propionyl-CoA to Succinyl-CoA Module

- Isocitrate <-> Succinate + Glyoxalate in the cytoplasm. Isocitrate glyoxylate-lyase (EC 4.1.3.1), encoded by kb|g.236126.CDS.1422.
Subsystem: Glyoxylate bypass|Glyoxylate Synthesis|Serine-glyoxylate cycle